A KEGG organism pathway
Organism: Pedobacter sp. FW305-3-2-15-E-R2A2 (Prokaryotes > Bacteria > Bacteroidota > Pedobacter)
Derived from the reference map by orthology, which does not show that the pathway is active here.
Only part of this genome's gene assignments is listed here.

[Reactions]
- LL-2,6-Diaminoheptanedioate <=> meso-2,6-Diaminoheptanedioate (R02735, EC 5.1.1.7). Catalysed by diaminopimelate epimerase: dapF (AAFF35_27895).

This pathway is D-Amino acid metabolism - Pedobacter sp. FW305-3-2-15-E-R2A2.
KEGG pathway pedf00470
Class: Metabolism > Metabolism of other amino acids
